KBase model GCF_000300295.3: Terpenoid backbone biosynthesis
Organism: Piscirickettsia salmonis LF-89 = ATCC VR-1361
9 reactions and 6 genes.
The model file names no subsystems; reactions are grouped by the subsystem or pathway that their identifiers have in BiGG, VMH, KEGG or MetaCyc, so a group may be only a fragment of its pathway.

1. (R)-Mevalonate:NADP+ oxidoreductase (CoA acylating), EC 1.1.1.34
   2 NADPH + 2 H+ + HMG-CoA → 2 NADP + CoA + Mevalonic acid  (cytosol)

2. ATP:(R)-mevalonate 5-phosphotransferase, EC 2.7.1.36
   ATP + Mevalonic acid ⇌ ADP + H+ + 5-phosphomevalonate  (cytosol)
   Genes: PSLF89_RS03660

3. ATP:(R)-5-phosphomevalonate phosphotransferase, EC 2.7.4.2
   ATP + H+ + 5-phosphomevalonate → ADP + 5-diphosphomevalonate  (cytosol)

4. ATP:(R)-5-diphosphomevalonate carboxy-lyase (adding ATP; isopentenyl-diphosphate-forming), EC 4.1.1.33
   ATP + 5-diphosphomevalonate → ADP + Phosphate + CO2 + Isopentenyldiphosphate  (cytosol)
   Genes: PSLF89_RS03655

5. trans,trans-Farnesyl-diphosphate:isopentenyl-diphosphate farnesyltranstransferase, EC 2.5.1.29
   Isopentenyldiphosphate + Farnesyldiphosphate → PPi + H+ + Geranylgeranyl diphosphate  (cytosol)
   Genes: PSLF89_RS02140

6. Isopentenyl-diphosphate delta3-delta2-isomerase, EC 5.3.3.2
   Isopentenyldiphosphate ⇌ DMAPP  (cytosol)
   Genes: PSLF89_RS03650

7. Dimethylallyl-diphosphate:isopentenyl-diphosphate, EC 2.5.1.1
   Isopentenyldiphosphate + DMAPP → PPi + H+ + Geranyldiphosphate  (cytosol)
   Genes: PSLF89_RS02140 and PSLF89_RS10050

8. Geranyl-diphosphate:isopentenyl-diphosphate geranyltrans-transferase, EC 2.5.1.10
   Isopentenyldiphosphate + Geranyldiphosphate → PPi + H+ + Farnesyldiphosphate  (cytosol)
   Genes: PSLF89_RS02140 and PSLF89_RS10050

9. Undecaprenyl diphosphate synthase, EC 2.5.1.31
   8 Isopentenyldiphosphate + Farnesyldiphosphate ⇌ 8 PPi + 8 H+ + Bactoprenyl diphosphate  (cytosol)
   Genes: PSLF89_RS03620